Cardiolipin Biosynthesis CL(12:0/12:0/15:1(11Z)/25:1(9Z)) (SMP0005141, PW005939)

Organism: Saccharomyces cerevisiae
Category: Metabolic

Description:
The biosynthesis of cardiolipin (CL) begins in the endoplasmic reticulum. Glycerone phosphate interacts with an NADPH resulting in the release of NADP and glycerol 3-phosphate. Glycerol 3-phosphate reacts with glycerol-3-phosphate O-acyltransferase resulting in the release of 1-acyl-sn-glycerol 3-phosphate (lysophosphatidic acid or LysoPA). The resulting compound reacts with an acyl-CoA via lysophosphatidate acyltransferase, resulting in the release of a phosphatidic acid (PA or 1,2-diacyl-sn-glycerol 3-phosphate). Phosphatidic acid is transported to the mitochondrial outer membrane. Once in, it gets transported into the mitochondrial inner membrane. The phosphatidic acid reacts with cytidine triphosphate through a phosphatidate cytidyltransferase resulting in the release of a CDP-diacylglycerol (CDP-DG). The resulting compound reacts with a glycerol 3-phosphate through a CDP-diacylglycerol-glycerol-3-phosphate 3-phosphatidyltransferase resulting in the release of cytidine monophosphate and phosphatidylglycerophosphate (PGP). PGP reacts with phosphatidylglycerophosphatase GEP4 resulting in the release of phosphatidylglycerol (PG). PG reacts with a CDP-DG through a cardiolipin synthase resulting in the release of CL and cytidine monophosphate. Cardiolipin remodelling begins with the removal of an acyl chain to form 1-monolysocardiolipin (1-MLCL) via the lipase Cld1p. This is followed by the enzyme Taz1p transferring an acyl chain from a phospholipid (e.g. phosphatidylcholine) to reform cardiolipin.

Reactions:
1. Hydrogen Ion + Glycerone phosphate + NADPH => NADP + Glycerol 3-phosphate
2. (2E)-Hexadecenoyl-CoA + Glycerol 3-phosphate => Coenzyme A + 1-palmitoylglycerol 3-phosphate; enzyme: Glycerol-3-phosphate O-acyltransferase (GPT2, SCT1)
3. Palmityl-CoA + 1-palmitoylglycerol 3-phosphate => Coenzyme A + PA(12:0/12:0); enzyme: oleoyl-CoA: lysophosphatidate acyltransferase (LOA1, ALE1, TGL4, SLC1, TGL5)
4. Transport: PA(12:0/12:0) [Endoplasmic Reticulum] => PA(12:0/12:0) [Mitochondrial Outer Membrane]; transporter: ERMES COMPLEX (MMM1, MDM12, MDM10, MDM34)
5. Transport: PA(12:0/12:0) [Mitochondrial Outer Membrane] => PA(12:0/12:0) [Inner Membrane]; transporter: Ups1/Mdm35p heterodimer (UPS1, MDM35)
6. Cytidine triphosphate + Hydrogen Ion + PA(12:0/12:0) => CDP-DG(12:0/12:0) + Pyrophosphate; enzyme: Phosphatidate cytidylyltransferase (CDS1, TAM41); EC 2.7.7.41
7. CDP-DG(12:0/12:0) + Glycerol 3-phosphate => Cytidine monophosphate + PGP(12:0/12:0) + Hydrogen Ion; enzyme: CDP-diacylglycerol--glycerol-3-phosphate 3-phosphatidyltransferase (PGS1); EC 2.7.8.5
8. Water + PGP(12:0/12:0) => PG(12:0/12:0) + Phosphate; enzyme: Phosphatidylglycerophosphatase GEP4, mitochondrial (GEP4); EC 3.1.3.27
9. PG(12:0/12:0) + CDP-DG(15:1(11Z)/25:1(9Z)) => Cytidine monophosphate + Hydrogen Ion + CL(12:0/12:0/15:1(11Z)/25:1(9Z)); enzyme: Cardiolipin synthase (CMP-forming) (CRD1); EC 2.7.8.41
10. CL(12:0/12:0/15:1(11Z)/25:1(9Z)) => CL(12:0/12:0/15:1(11Z)/25:1(9Z)) (the change is not specified)
11. CL(12:0/12:0/15:1(11Z)/25:1(9Z)) => 1-MLCL(0:0/16:0/16:0/16:0); enzyme: lipase Cldp1 (CENPK1137D_3078)
12. 1-MLCL(0:0/16:0/16:0/16:0) => 2-MLCL(16:0/16:0/16:0/0:0)
13. 2-MLCL(16:0/16:0/16:0/0:0) => 2-MLCL(16:0/16:0/16:0/0:0) (the change is not specified)
14. 2-MLCL(16:0/16:0/16:0/0:0) => CL(12:0/12:0/15:1(11Z)/25:1(9Z)); enzyme: transacylase Taz1p (CENPK1137D_1833)

Proteins:
Glycerol-3-phosphate O-acyltransferase 2 (GPT2, P36148); Glycerol-3-phosphate O-acyltransferase 1 (SCT1, P32784); acyl-CoA:lyso-phospholipid acyltransferase (ALE1, Q08548); Probable 1-acyl-sn-glycerol-3-phosphate acyltransferase (SLC1, P33333); Lipase 4 (TGL4, P36165); Lysophosphatidic acid:oleoyl-CoA acyltransferase 1 (LOA1, Q06508); Lipase 5 (TGL5, Q12043); CDP-diacylglycerol--glycerol-3-phosphate 3-phosphatidyltransferase (PGS1, P25578); Phosphatidate cytidylyltransferase, mitochondrial (TAM41, P53230); Phosphatidylglycerophosphatase GEP4, mitochondrial (GEP4, P38812); Protein UPS1, mitochondrial (UPS1, Q05776); Mitochondrial distribution and morphology protein 34 (MDM34, P53083); Phosphatidate cytidylyltransferase (CDS1, P38221); Mitochondrial distribution and morphology protein 35 (MDM35, O60200); Maintenance of mitochondrial morphology protein 1 (MMM1, P41800); Mitochondrial distribution and morphology protein 10 (MDM10, P18409); Mitochondrial distribution and morphology protein 12 (MDM12, Q92328); Cardiolipin synthase (CMP-forming) (CRD1, Q07560); lipase Cldp1 (CENPK1137D_3078, N1P9W4); transacylase Taz1p (CENPK1137D_1833, N1NWI7)

Metabolites:
(2E)-Hexadecenoyl-CoA; 1-MLCL(0:0/16:0/16:0/16:0); 1-palmitoylglycerol 3-phosphate; 2-MLCL(16:0/16:0/16:0/0:0); CDP-DG(12:0/12:0); CDP-DG(15:1(11Z)/25:1(9Z)); CL(12:0/12:0/15:1(11Z)/25:1(9Z)); Coenzyme A; Cytidine monophosphate; Cytidine triphosphate; Glycerol 3-phosphate; Glycerone phosphate; Hydrogen Ion; NADP; NADPH; PA(12:0/12:0); PG(12:0/12:0); PGP(12:0/12:0); Palmityl-CoA; Phosphate; Pyrophosphate; Water